A KEGG organism pathway
Organism: Devosia polycyclovorans (Prokaryotes > Bacteria > Alphaproteobacteria > Devosia)
Derived from the reference map by orthology, which does not show that the pathway is active here.

Reaction sequence 1
(1) Pyruvate => (S)-2-Acetolactate. (S)-2-Acetolactate + CO2 <=> 2 Pyruvate (R00226, EC 2.2.1.6). Catalysed by acetolactate synthase I/II/III large subunit: ACE4RL_09340; acetolactate synthase I/III small subunit: ilvN (ACE4RL_09345).
(2) (S)-2-Acetolactate <=> 3-Hydroxy-3-methyl-2-oxobutanoic acid (R05071, EC 1.1.1.86). Catalysed by ketol-acid reductoisomerase: ilvC (ACE4RL_09395).
(3) 3-Hydroxy-3-methyl-2-oxobutanoic acid => (R)-2,3-Dihydroxy-3-methylbutanoate. (R)-2,3-Dihydroxy-3-methylbutanoate + NADP+ <=> 3-Hydroxy-3-methyl-2-oxobutanoic acid + NADPH + H+ (R04440, EC 1.1.1.86). Catalysed by ketol-acid reductoisomerase: ilvC.
- Alternative to steps 2-3: (S)-2-Acetolactate => (R)-2,3-Dihydroxy-3-methylbutanoate. (R)-2,3-Dihydroxy-3-methylbutanoate + NADP+ <=> (S)-2-Acetolactate + NADPH + H+ (R04439, EC 1.1.1.86). Catalysed by ketol-acid reductoisomerase: ilvC.
(4) (R)-2,3-Dihydroxy-3-methylbutanoate => 3-Methyl-2-oxobutanoic acid. (R)-2,3-Dihydroxy-3-methylbutanoate <=> 3-Methyl-2-oxobutanoic acid + H2O (R04441, EC 4.2.1.9). Catalysed by dihydroxy-acid dehydratase: ilvD (ACE4RL_04355).
(5) 3-Methyl-2-oxobutanoic acid <=> L-Valine. L-Valine + 2-Oxoglutarate <=> 3-Methyl-2-oxobutanoic acid + L-Glutamate (R01214, EC 2.6.1.42). Catalysed by branched-chain amino acid aminotransferase: ACE4RL_08110.
(6) New starting compound: 2-Oxobutanoate => (S)-2-Aceto-2-hydroxybutanoate. Pyruvate + 2-Oxobutanoate <=> (S)-2-Aceto-2-hydroxybutanoate + CO2 (R08648, EC 2.2.1.6). Catalysed by acetolactate synthase I/II/III large subunit: ACE4RL_09340; acetolactate synthase I/III small subunit: ilvN.
(7) (S)-2-Aceto-2-hydroxybutanoate <=> (R)-3-Hydroxy-3-methyl-2-oxopentanoate (R05069, EC 1.1.1.86). Catalysed by ketol-acid reductoisomerase: ilvC.
(8) (R)-3-Hydroxy-3-methyl-2-oxopentanoate => (R)-2,3-Dihydroxy-3-methylpentanoate. (R)-2,3-Dihydroxy-3-methylpentanoate + NADP+ <=> (R)-3-Hydroxy-3-methyl-2-oxopentanoate + NADPH + H+ (R05068, EC 1.1.1.86). Catalysed by ketol-acid reductoisomerase: ilvC.
(9) (R)-2,3-Dihydroxy-3-methylpentanoate => (S)-3-Methyl-2-oxopentanoic acid. (R)-2,3-Dihydroxy-3-methylpentanoate <=> (S)-3-Methyl-2-oxopentanoic acid + H2O (R05070, EC 4.2.1.9). Catalysed by dihydroxy-acid dehydratase: ilvD.
(10) (S)-3-Methyl-2-oxopentanoic acid <=> L-Isoleucine. L-Isoleucine + 2-Oxoglutarate <=> (S)-3-Methyl-2-oxopentanoic acid + L-Glutamate (R02199, EC 2.6.1.42). Catalysed by branched-chain amino acid aminotransferase: ACE4RL_08110.

Reaction sequence 2
(1) Oxaloacetate + Acetyl-CoA => Citrate. Citrate + CoA <=> Acetyl-CoA + H2O + Oxaloacetate (R00351, EC 2.3.3.1, 2.3.3.5). Catalysed by citrate synthase: gltA (ACE4RL_12380), ACE4RL_16685, ACE4RL_16690; 2-methylcitrate synthase: prpC (ACE4RL_00745).
(2) Citrate => Isocitrate. Citrate <=> cis-Aconitate + H2O (R01325, EC 4.2.1.3). Catalysed by aconitate hydratase 2 / 2-methylisocitrate dehydratase: ACE4RL_05810; aconitate hydratase A / 2-methylisocitrate dehydratase: acnA (ACE4RL_02730). Then: Isocitrate <=> cis-Aconitate + H2O (R01900, EC 4.2.1.3). Catalysed by aconitate hydratase 2 / 2-methylisocitrate dehydratase: ACE4RL_05810; aconitate hydratase A / 2-methylisocitrate dehydratase: acnA. Alternatively: Citrate <=> Isocitrate (R01324, EC 4.2.1.3). Catalysed by aconitate hydratase 2 / 2-methylisocitrate dehydratase: ACE4RL_05810; aconitate hydratase A / 2-methylisocitrate dehydratase: acnA.
(3) Isocitrate => 2-Oxoglutarate. Isocitrate + NADP+ <=> Oxalosuccinate + NADPH + H+ (R01899, EC 1.1.1.42). Catalysed by isocitrate dehydrogenase: ACE4RL_09930. Then: Oxalosuccinate <=> 2-Oxoglutarate + CO2 (R00268, EC 1.1.1.42). Catalysed by isocitrate dehydrogenase: ACE4RL_09930. Alternatively: Isocitrate + NADP+ <=> 2-Oxoglutarate + CO2 + NADPH + H+ (R00267, EC 1.1.1.42). Catalysed by isocitrate dehydrogenase: ACE4RL_09930.

Reaction sequence 3
(1) L-Glutamate => N-Acetyl-L-glutamate. Acetyl-CoA + L-Glutamate <=> CoA + N-Acetyl-L-glutamate (R00259, EC 2.3.1.1). Catalysed by glutamate N-acetyltransferase / amino-acid N-acetyltransferase: argJ (ACE4RL_04175).
(2) N-Acetyl-L-glutamate => N-Acetyl-L-glutamate 5-phosphate. ATP + N-Acetyl-L-glutamate <=> ADP + N-Acetyl-L-glutamate 5-phosphate (R02649, EC 2.7.2.8). Catalysed by acetylglutamate kinase: argB (ACE4RL_05885).
(3) N-Acetyl-L-glutamate 5-phosphate => N-Acetyl-L-glutamate 5-semialdehyde. N-Acetyl-L-glutamate 5-semialdehyde + Orthophosphate + NADP+ <=> N-Acetyl-L-glutamate 5-phosphate + NADPH + H+ (R03443, EC 1.2.1.38). Catalysed by N-acetyl-gamma-glutamyl-phosphate reductase: argC (ACE4RL_04105).
(4) N-Acetyl-L-glutamate 5-semialdehyde => N-Acetylornithine. N-Acetylornithine + 2-Oxoglutarate <=> N-Acetyl-L-glutamate 5-semialdehyde + L-Glutamate (R02283, EC 2.6.1.11). Catalysed by acetylornithine/N-succinyldiaminopimelate aminotransferase: ACE4RL_00215.
(5) N-Acetylornithine => L-Ornithine. N-Acetylornithine + L-Glutamate <=> L-Ornithine + N-Acetyl-L-glutamate (R02282, EC 2.3.1.35). Catalysed by glutamate N-acetyltransferase / amino-acid N-acetyltransferase: argJ.

Reaction sequence 4
(1) 3-Methyl-2-oxobutanoic acid + Acetyl-CoA => alpha-Isopropylmalate. alpha-Isopropylmalate + CoA <=> Acetyl-CoA + 3-Methyl-2-oxobutanoic acid + H2O (R01213, EC 2.3.3.13). Catalysed by 2-isopropylmalate synthase: ACE4RL_09450, cimA (ACE4RL_14995).
(2) alpha-Isopropylmalate => (2R,3S)-3-Isopropylmalate. alpha-Isopropylmalate <=> 2-Isopropylmaleate + H2O (R03968, EC 4.2.1.33). Catalysed by 3-isopropylmalate/(R)-2-methylmalate dehydratase large subunit: leuC (ACE4RL_02665); 3-isopropylmalate/(R)-2-methylmalate dehydratase small subunit: leuD (ACE4RL_04100). Then: (2R,3S)-3-Isopropylmalate <=> 2-Isopropylmaleate + H2O (R04001, EC 4.2.1.33). Catalysed by 3-isopropylmalate/(R)-2-methylmalate dehydratase large subunit: leuC; 3-isopropylmalate/(R)-2-methylmalate dehydratase small subunit: leuD.
(3) (2R,3S)-3-Isopropylmalate => 4-Methyl-2-oxopentanoate. (2R,3S)-3-Isopropylmalate + NAD+ <=> (2S)-2-Isopropyl-3-oxosuccinate + NADH + H+ (R04426, EC 1.1.1.85). Catalysed by 3-isopropylmalate dehydrogenase: leuB (ACE4RL_04080). Then: 4-Methyl-2-oxopentanoate + CO2 <=> (2S)-2-Isopropyl-3-oxosuccinate (R01652). Non-enzymatic.

Reaction sequence 5
(1) L-Aspartate => 4-Phospho-L-aspartate. ATP + L-Aspartate <=> ADP + 4-Phospho-L-aspartate (R00480, EC 2.7.2.4). Catalysed by aspartate kinase: ACE4RL_04385, ACE4RL_14035.
(2) 4-Phospho-L-aspartate => L-Aspartate 4-semialdehyde. L-Aspartate 4-semialdehyde + Orthophosphate + NADP+ <=> 4-Phospho-L-aspartate + NADPH + H+ (R02291, EC 1.2.1.11). Catalysed by aspartate-semialdehyde dehydrogenase: ACE4RL_02845.
(3) L-Aspartate 4-semialdehyde => L-2,4-Diaminobutanoate. L-Glutamate + L-Aspartate 4-semialdehyde <=> 2-Oxoglutarate + L-2,4-Diaminobutanoate (R06977, EC 2.6.1.76). Catalysed by diaminobutyrate-2-oxoglutarate transaminase: ectB (ACE4RL_14020).
(4) L-2,4-Diaminobutanoate => N(gamma)-Acetyldiaminobutyrate. L-2,4-Diaminobutanoate + Acetyl-CoA <=> N(gamma)-Acetyldiaminobutyrate + CoA (R06978, EC 2.3.1.178). Catalysed by L-2,4-diaminobutyric acid acetyltransferase: ectA (ACE4RL_14015).
(5) N(gamma)-Acetyldiaminobutyrate => Ectoine. N(gamma)-Acetyldiaminobutyrate <=> H2O + Ectoine (R06979, EC 4.2.1.108). Catalysed by L-ectoine synthase: ACE4RL_14025.

Reaction sequence 6 (genes listed for only part of it)
(1) Pyruvate => (R)-2-Methylmalate. Reaction R07399. No gene is listed for this step.
(2) (R)-2-Methylmalate => 2-Methylmaleate. (R)-2-Methylmalate <=> 2-Methylmaleate + H2O (R03896, EC 4.2.1.35). Catalysed by 3-isopropylmalate/(R)-2-methylmalate dehydratase large subunit: leuC; 3-isopropylmalate/(R)-2-methylmalate dehydratase small subunit: leuD.
(3) 2-Methylmaleate => D-erythro-3-Methylmalate. 2-Methylmaleate + H2O <=> D-erythro-3-Methylmalate (R03898, EC 4.2.1.35). Catalysed by 3-isopropylmalate/(R)-2-methylmalate dehydratase large subunit: leuC; 3-isopropylmalate/(R)-2-methylmalate dehydratase small subunit: leuD.
(4) D-erythro-3-Methylmalate => 2-Oxobutanoate. 2-Oxobutanoate + CO2 + NADH + H+ <=> D-erythro-3-Methylmalate + NAD+ (R00994, EC 1.1.1.85). Catalysed by 3-isopropylmalate dehydrogenase: leuB.

Further reactions
- Links 2-Oxoglutarate + L-Phenylalanine and L-Glutamate + Phenylpyruvate. L-Phenylalanine + 2-Oxoglutarate <=> Phenylpyruvate + L-Glutamate (R00694, EC 2.6.1.1). Catalysed by aspartate aminotransferase: ACE4RL_06435, ACE4RL_08350; aspartate aminotransferase: ACE4RL_17000.
- Links 2-Oxoglutarate + L-Tyrosine and L-Glutamate + 3-(4-Hydroxyphenyl)pyruvate. L-Tyrosine + 2-Oxoglutarate <=> 3-(4-Hydroxyphenyl)pyruvate + L-Glutamate (R00734, EC 2.6.1.1). Catalysed by aspartate aminotransferase: ACE4RL_06435, ACE4RL_08350; aspartate aminotransferase: ACE4RL_17000.
- 2-Oxoglutarate => Succinyl-CoA. 2-Oxoglutarate + CoA + NAD+ <=> Succinyl-CoA + CO2 + NADH + H+ (R08549, EC 1.2.1.105). Catalysed by 2-oxoglutarate dehydrogenase E1 component: ACE4RL_07415; dihydrolipoyl dehydrogenase: lpdA (ACE4RL_07440), lpdA (ACE4RL_12115); 2-oxoglutarate dehydrogenase E2 component (dihydrolipoamide succinyltransferase): odhB (ACE4RL_07420).
- 2-Oxoadipate => Glutaryl-CoA. 2-Oxoadipate + CoA + NAD+ <=> Glutaryl-CoA + CO2 + NADH + H+ (R01933, EC 1.2.1.-). Catalysed by dihydrolipoyl dehydrogenase: lpdA; 2-oxoglutarate dehydrogenase E2 component (dihydrolipoamide succinyltransferase): odhB.
- Pyruvate => Acetyl-CoA. Pyruvate + CoA + NAD+ <=> Acetyl-CoA + CO2 + NADH + H+ (R00209, EC 1.2.1.104). Catalysed by pyruvate dehydrogenase E1 component subunit alpha: pdhA (ACE4RL_12090); pyruvate dehydrogenase E1 component subunit beta: ACE4RL_12100; pyruvate dehydrogenase E1 component: ACE4RL_15945; dihydrolipoyl dehydrogenase: lpdA; pyruvate dehydrogenase E2 component (dihydrolipoyllysine-residue acetyltransferase): ACE4RL_12105.
- 3-Methyl-2-oxobutanoic acid => 2-Methylpropanoyl-CoA. 3-Methyl-2-oxobutanoic acid + CoA + NAD+ <=> 2-Methylpropanoyl-CoA + CO2 + NADH + H+ (R01210, EC 1.2.1.25). Catalysed by dihydrolipoyl dehydrogenase: lpdA.
- 2-Oxobutanoate <=> (S)-2-Aminobutanoate. (S)-2-Aminobutanoate + 2-Oxoglutarate <=> 2-Oxobutanoate + L-Glutamate (R10991, EC 2.6.1.42). Catalysed by branched-chain amino acid aminotransferase: ACE4RL_08110.
- (S)-3-Methyl-2-oxopentanoic acid => (S)-2-Methylbutanoyl-CoA. (S)-3-Methyl-2-oxopentanoic acid + CoA + NAD+ <=> (S)-2-Methylbutanoyl-CoA + CO2 + NADH + H+ (R03171, EC 1.2.1.25). Catalysed by dihydrolipoyl dehydrogenase: lpdA.
- Oxaloacetate <=> L-Aspartate. L-Aspartate + 2-Oxoglutarate <=> Oxaloacetate + L-Glutamate (R00355, EC 2.6.1.1). Catalysed by aspartate aminotransferase: ACE4RL_06435, ACE4RL_08350; aspartate aminotransferase: ACE4RL_17000.
- alpha-Isopropylmalate => (2R,3S)-3-Isopropylmalate. (2R,3S)-3-Isopropylmalate <=> alpha-Isopropylmalate (R10170, EC 4.2.1.33). Catalysed by 3-isopropylmalate/(R)-2-methylmalate dehydratase large subunit: leuC; 3-isopropylmalate/(R)-2-methylmalate dehydratase small subunit: leuD.
- (2R,3S)-3-Isopropylmalate => 4-Methyl-2-oxopentanoate. (2R,3S)-3-Isopropylmalate + NAD+ <=> 4-Methyl-2-oxopentanoate + CO2 + NADH + H+ (R10052, EC 1.1.1.85). Catalysed by 3-isopropylmalate dehydrogenase: leuB.
- 4-Methyl-2-oxopentanoate <=> L-Leucine. L-Leucine + 2-Oxoglutarate <=> 4-Methyl-2-oxopentanoate + L-Glutamate (R01090, EC 2.6.1.42). Catalysed by branched-chain amino acid aminotransferase: ACE4RL_08110.
- 4-Methyl-2-oxopentanoate => 3-Methylbutanoyl-CoA. 4-Methyl-2-oxopentanoate + CoA + NAD+ <=> 3-Methylbutanoyl-CoA + CO2 + NADH + H+ (R01651, EC 1.2.1.25). Catalysed by dihydrolipoyl dehydrogenase: lpdA.
- 2-(2'-Methylthio)ethylmalic acid <=> 3-(2'-Methylthio)ethylmalic acid (R08620, EC 4.2.1.170). Catalysed by 3-isopropylmalate/(R)-2-methylmalate dehydratase large subunit: leuC.
- Links 2-Oxo-5-methylthiopentanoic acid and Homomethionine. 2-Oxo-5-methylthiopentanoic acid + L-Amino acid <=> Homomethionine + 2-Oxo acid (R08622, EC 2.6.1.-). Catalysed by branched-chain amino acid aminotransferase: ACE4RL_08110.
- 2-(3'-Methylthio)propylmalic acid <=> 3-(3'-Methylthio)propylmalic acid (R08624, EC 4.2.1.170). Catalysed by 3-isopropylmalate/(R)-2-methylmalate dehydratase large subunit: leuC.
- Links 2-Oxo-6-methylthiohexanoic acid and Dihomomethionine. 2-Oxo-6-methylthiohexanoic acid + L-Amino acid <=> Dihomomethionine + 2-Oxo acid (R08626, EC 2.6.1.-). Catalysed by branched-chain amino acid aminotransferase: ACE4RL_08110.
- 2-(4'-Methylthio)butylmalic acid <=> 3-(4'-Methylthio)butylmalic acid (R08628, EC 4.2.1.170). Catalysed by 3-isopropylmalate/(R)-2-methylmalate dehydratase large subunit: leuC.
- 2-(5'-Methylthio)pentylmalic acid <=> 3-(5'-Methylthio)pentylmalic acid (R08634, EC 4.2.1.170). Catalysed by 3-isopropylmalate/(R)-2-methylmalate dehydratase large subunit: leuC.
- 2-(6'-Methylthio)hexylmalic acid <=> 3-(6'-Methylthio)hexylmalic acid (R08641, EC 4.2.1.170). Catalysed by 3-isopropylmalate/(R)-2-methylmalate dehydratase large subunit: leuC.
- 2-(7'-Methylthio)heptylmalic acid <=> 3-(7'-Methylthio)heptylmalic acid (R08645, EC 4.2.1.170). Catalysed by 3-isopropylmalate/(R)-2-methylmalate dehydratase large subunit: leuC.

Name of this pathway: 2-Oxocarboxylic acid metabolism - Devosia polycyclovorans
KEGG pathway dpv01210
Class: Pathway map

Modules complete in this genome
- Valine/isoleucine biosynthesis, pyruvate => valine / 2-oxobutanoate => isoleucine (M00019)
- Ornithine biosynthesis, glutamate => ornithine (M00028)
- Ectoine biosynthesis, aspartate => ectoine (M00033)
- Citrate cycle, first carbon oxidation, oxaloacetate => 2-oxoglutarate (M00010)
- Citrate cycle, second carbon oxidation, 2-oxoglutarate => oxaloacetate (M00011)
- Leucine biosynthesis, 2-oxoisovalerate => 2-oxoisocaproate (M00432)
- Pyruvate oxidation, pyruvate => acetyl-CoA (M00307)
